FOLATE-SYN-GS1 in an organism or community that the file does not name
Subsystem of GCA_051201525.1 (dienerlab/2026_strain_course), a genome-scale metabolic model of an organism or community that the file does not name. It holds 10 reactions and 2 genes.

1. 10-Formyltetrahydrofolate:L-glutamate ligase (ADP-forming) (rxn01210_c0), EC 6.3.2.12
   ATP + L-Glutamate + 10-Formyltetrahydrofolate → Phosphate + H+ + ADP + 10-Formyl-THF-L-glutamate  (cytosol)
   Genes: CP170812_1_707

2. 2-amino-4-hydroxy-6-hydroxymethyl-7,8-dihydropteridine:4-aminobenzoate 2-amino-4-hydroxydihydropteridine-6-methenyltransferase (rxn02200_c0), EC 2.5.1.15
   ABEE + 6-hydroxymethyl dihydropterin → H2O + Dihydropteroate  (cytosol)

3. 7,8-dihydropteroate:L-glutamate ligase (ADP-forming) (rxn01603_c0), EC 6.3.2.12
   ATP + L-Glutamate + Dihydropteroate → Phosphate + H+ + ADP + Dihydrofolate  (cytosol)
   Genes: CP170812_1_707

4. 5,6,7,8-Tetrahydrofolate:NAD+ oxidoreductase (rxn00684_c0), EC 1.5.1.3
   NAD + Tetrahydrofolate ⇌ H+ + NADH + Dihydrofolate  (cytosol)
   Genes: CP170812_1_1372

5. 5,6,7,8-Tetrahydrofolate:NADP+ oxidoreductase (rxn00686_c0), EC 1.5.1.3
   NADP + Tetrahydrofolate ⇌ H+ + NADPH + Dihydrofolate  (cytosol)
   Genes: CP170812_1_1372

6. Dihydrofolate:NAD+ oxidoreductase (rxn01601_c0), EC 1.5.1.3
   NAD + Dihydrofolate ⇌ H+ + NADH + Folate  (cytosol)
   Genes: CP170812_1_1372

7. Dihydrofolate:NADP+ oxidoreductase (rxn01602_c0), EC 1.5.1.3
   H+ + NADPH + Folate → NADP + Dihydrofolate  (cytosol)
   Genes: CP170812_1_1372

8. 5,6,7,8-tetrahydrofolate:NADP+ oxidoreductase (rxn12649_c0), EC 1.5.1.3
   2 H+ + 2 NADPH + Folate → 2 NADP + Tetrahydrofolate  (cytosol)
   Genes: CP170812_1_1372

9. 5,6,7,8-Tetrahydrofolate:NAD+ oxidoreductase (rxn14120_c0), EC 1.5.1.3
   2 H+ + 2 NADH + Folate → 2 NAD + Tetrahydrofolate  (cytosol)
   Genes: CP170812_1_1372

10. 2-amino-4-hydroxy-6-hydroxymethyl-7,8-dihydropteridine-diphosphate:4-aminobenzoate 2-amino-4-hydroxydihydropteridine-6-methenyltransferase (rxn02201_c0), EC 2.5.1.15
   ABEE + 2-Amino-4-hydroxy-6-hydroxymethyl-7-8-dihydropteridinediphosphate → PPi + H+ + Dihydropteroate  (cytosol)

Genes: CP170812_1_1372, CP170812_1_707